One subsystem of Path2Models BMID000000140557, a genome-scale metabolic model of Shewanella violacea (strain JCM 10179 / CIP 106290 / LMG 19151 / DSS12): 6 reactions and 5 genes.
The model assigns no subsystems; reactions are grouped by the KEGG pathway of their KEGG reaction, so a group may be only a fragment of its pathway. Arrows are two-way because the pipeline did not curate directions.

1. D-glyceraldehyde-3-phosphate aldose-ketose-isomerase, EC 5.3.1.1
   glycerone phosphate ⇌ D-glyceraldehyde 3-phosphate  (intracellular)
   Genes: SVI_3293 or MetaCyc_GCRO_3416_MONOMER
   KEGG R01015

2. 1D-myo-Inositol 3-phosphate phosphohydrolase, EC 3.1.3.25
   H2O + 1D-myo-inositol 3-phosphate(2-) ⇌ myo-inositol + phosphate  (intracellular)
   Genes: SVI_1587
   KEGG R01187

3. 1D-myo-Inositol 4-phosphate phosphohydrolase, EC 3.1.3.25
   H2O + 1D-myo-inositol 4-phosphate(2-) ⇌ myo-inositol + phosphate  (intracellular)
   Genes: SVI_1587
   KEGG R01186

4. 1D-myo-Inositol 1-phosphate phosphohydrolase, EC 3.1.3.25
   H2O + 1D-myo-inositol 1-phosphate(2-) ⇌ myo-inositol + phosphate  (intracellular)
   Genes: SVI_1587
   KEGG R01185

5. 3-Oxopropanoate:NAD+ oxidoreductase (decarboxylating, CoA-acetylating), EC 1.2.1.-, 1.2.1.18, 1.2.1.27
   CoA + 3-oxopropanoate + NAD(+) ⇌ NADH(2-) + CO(2) + acetyl-CoA(4-)  (intracellular)
   Genes: SVI_3102 or MetaCyc_GCRO_3207_MONOMER
   KEGG R00705

6. 3-Oxopropanoate:NADP+ oxidoreductase (decarboxylating, CoA-acetylating), EC 1.2.1.-, 1.2.1.18
   CO(2) + acetyl-CoA(4-) + NADPH ⇌ CoA + 3-oxopropanoate + NADP(+)  (intracellular)
   Genes: SVI_3102
   KEGG R00706

Subsystem: Inositol phosphate metabolism